v4.1.2 (JBiaggi/GECKO): Reactions with no subsystem (part 7 of 10)
Organism: Yarrowia lipolytica
2002 reactions and 838 genes.

1314. usage_prot_Q6CEM0
   prot_pool => prot_Q6CEM0  (cytoplasm)
   Genes: YALI0B14619g

1315. usage_prot_Q6CEM4
   prot_pool => prot_Q6CEM4  (cytoplasm)
   Genes: YALI0B14531g

1316. DGPP phosphatase (y103232), EC 3.1.3.-, 3.1.3.4
   1,2-diacylglycerol 3-diphosphate [Golgi membrane] + 0.00230084 prot_Q6CEM4 [cytoplasm] + H2O [Golgi membrane] => phosphatidate [Golgi membrane] + phosphate [Golgi membrane] + H+ [Golgi membrane]
   Genes: YALI0B14531g
   Evidence: PMID 22345606
   Note: Reaction included due to bidirectional BLAST with S. cerevisiae gene, collapsed lipid metabolism

1317. PA kinase, Golgi membrane (y103332)
   phosphatidate [Golgi membrane] + 0.844042 prot_standard [cytoplasm] + ATP [Golgi membrane] => 1,2-diacylglycerol 3-diphosphate [Golgi membrane] + ADP [Golgi membrane]
   Note: Collapsed lipid metabolism

1318. PA kinase, Golgi membrane (reversible) (y103332_REV)
   1,2-diacylglycerol 3-diphosphate [Golgi membrane] + 0.844042 prot_standard [cytoplasm] + ADP [Golgi membrane] => phosphatidate [Golgi membrane] + ATP [Golgi membrane]
   Note: Collapsed lipid metabolism

1319. lysoPA phosphatase, Golgi membrane (y103248), EC 3.1.3.-, 3.1.3.4
   1-acyl-sn-glycerol 3-phosphate [Golgi membrane] + 0.00230084 prot_Q6CEM4 [cytoplasm] + H2O [Golgi membrane] => 1-monoglyceride [Golgi membrane] + phosphate [Golgi membrane]
   Genes: YALI0B14531g
   Evidence: PMID 22345606
   Note: Reaction included due to bidirectional BLAST with S. cerevisiae gene, collapsed lipid metabolism

1320. usage_prot_Q6CEM5
   prot_pool => prot_Q6CEM5  (cytoplasm)
   Genes: YALI0B14509g

1321. usage_prot_Q6CEM7
   prot_pool => prot_Q6CEM7  (cytoplasm)
   Genes: YALI0B14465g

1322. usage_prot_Q6CEN0
   prot_pool => prot_Q6CEN0  (cytoplasm)
   Genes: YALI0B14399g

1323. usage_prot_Q6CEN5
   prot_pool => prot_Q6CEN5  (cytoplasm)
   Genes: YALI0B14289g

1324. usage_prot_Q6CEP8
   prot_pool => prot_Q6CEP8  (cytoplasm)
   Genes: YALI0B14014g

1325. usage_prot_Q6CEQ0
   prot_pool => prot_Q6CEQ0  (cytoplasm)
   Genes: YALI0B13970g

1326. usage_prot_Q6CER7
   prot_pool => prot_Q6CER7  (cytoplasm)
   Genes: YALI0B13552g

1327. usage_prot_Q6CES1
   prot_pool => prot_Q6CES1  (cytoplasm)
   Genes: YALI0B13464g

1328. 4PP-IP5 depyrophosphorylation to IP6 (y000073_EXP_2), EC 2.7.4.21, 2.7.4.24, 3.6.1.52, 3.6.1.60
   2.84236 prot_Q6CES1 + 4-diphospho-1D-myo-inositol pentakisphosphate + H2O => 2 H+ + myo-inositol hexakisphosphate + phosphate  (cytoplasm)
   Genes: YALI0B13464g
   Evidence: PMID 17412958

1329. 4PP-IP5 depyrophosphorylation to IP6 (reversible) (y000073_REV_EXP_1), EC 2.7.4.21, 2.7.4.24, 3.6.1.52, 3.6.1.60
   0.944782 prot_Q6CHV1 + 2 H+ + myo-inositol hexakisphosphate + phosphate => 4-diphospho-1D-myo-inositol pentakisphosphate + H2O  (cytoplasm)
   Genes: YALI0A04675g
   Evidence: PMID 17412958

1330. 4PP-IP5 depyrophosphorylation to IP6 (y000073_EXP_1), EC 2.7.4.21, 2.7.4.24, 3.6.1.52, 3.6.1.60
   2.71927 prot_Q6CHV1 + 4-diphospho-1D-myo-inositol pentakisphosphate + H2O => 2 H+ + myo-inositol hexakisphosphate + phosphate  (cytoplasm)
   Genes: YALI0A04675g
   Evidence: PMID 17412958

1331. 4PP-IP5 depyrophosphorylation to IP6 (reversible) (y000073_REV_EXP_2), EC 2.7.4.21, 2.7.4.24, 3.6.1.52, 3.6.1.60
   2.8813 prot_Q6CES1 + 2 H+ + myo-inositol hexakisphosphate + phosphate => 4-diphospho-1D-myo-inositol pentakisphosphate + H2O  (cytoplasm)
   Genes: YALI0B13464g
   Evidence: PMID 17412958

1332. 6PP-IP5 depyrophosphorylation to IP6 (reversible) (y000092_REV_EXP_1), EC 2.7.4.21, 2.7.4.24, 3.6.1.52, 3.6.1.60
   0.944782 prot_Q6CHV1 + 2 H+ + myo-inositol hexakisphosphate + phosphate => 6-diphospho-1D-myo-inositol pentakisphosphate + H2O  (cytoplasm)
   Genes: YALI0A04675g
   Evidence: PMID 17412958

1333. 6PP-IP5 depyrophosphorylation to IP6 (y000092_EXP_1), EC 2.7.4.21, 2.7.4.24, 3.6.1.52, 3.6.1.60
   2.71927 prot_Q6CHV1 + 6-diphospho-1D-myo-inositol pentakisphosphate + H2O => 2 H+ + myo-inositol hexakisphosphate + phosphate  (cytoplasm)
   Genes: YALI0A04675g
   Evidence: PMID 17412958

1334. 6PP-IP5 depyrophosphorylation to IP6 (reversible) (y000092_REV_EXP_2), EC 2.7.4.21, 2.7.4.24, 3.6.1.52, 3.6.1.60
   2.8813 prot_Q6CES1 + 2 H+ + myo-inositol hexakisphosphate + phosphate => 6-diphospho-1D-myo-inositol pentakisphosphate + H2O  (cytoplasm)
   Genes: YALI0B13464g
   Evidence: PMID 17412958

1335. 6PP-IP5 depyrophosphorylation to IP6 (y000092_EXP_2), EC 2.7.4.21, 2.7.4.24, 3.6.1.52, 3.6.1.60
   2.84236 prot_Q6CES1 + 6-diphospho-1D-myo-inositol pentakisphosphate + H2O => 2 H+ + myo-inositol hexakisphosphate + phosphate  (cytoplasm)
   Genes: YALI0B13464g
   Evidence: PMID 17412958

1336. inositol hexakisphosphate transport (y001849)
   myo-inositol hexakisphosphate [cytoplasm] => myo-inositol hexakisphosphate [nucleus]
   Note: Modeling reaction required for intercellular transport, gene unknown

1337. inositol hexakisphosphate transport (reversible) (y001849_REV)
   myo-inositol hexakisphosphate [nucleus] => myo-inositol hexakisphosphate [cytoplasm]
   Note: Modeling reaction required for intercellular transport, gene unknown

1338. 5PP-IP5 pyrophosphorylation to 4,5-PP2-IP4 (y000088), EC 2.7.4.21, 2.7.4.24
   2.84236 prot_Q6CES1 + 5-diphospho-1D-myo-inositol pentakisphosphate + 2 H+ + phosphate => 4,5-bis(diphospho)-1D-myo-inositol tetrakisphosphate + H2O  (cytoplasm)
   Genes: YALI0B13464g
   Evidence: PMID 17412958
   Note: Reaction included due to orthology and bidirectional BLAST with S. cerevisiae gene, added by getModelFromHomology

1339. 5PP-IP5 pyrophosphorylation to 4,5-PP2-IP4 (reversible) (y000088_REV), EC 2.7.4.21, 2.7.4.24
   10.9864 prot_Q6CES1 + 4,5-bis(diphospho)-1D-myo-inositol tetrakisphosphate + H2O => 5-diphospho-1D-myo-inositol pentakisphosphate + 2 H+ + phosphate  (cytoplasm)
   Genes: YALI0B13464g
   Evidence: PMID 17412958
   Note: Reaction included due to orthology and bidirectional BLAST with S. cerevisiae gene, added by getModelFromHomology

1340. 5-diphosphoinositol-1,2,3,4,6-pentakisphosphate diphosphohydrolase (y000082), EC 3.6.1.52, 3.6.1.60
   2.71927 prot_Q6CHV1 + 5-diphospho-1D-myo-inositol pentakisphosphate + H2O => 2 H+ + myo-inositol hexakisphosphate + phosphate  (cytoplasm)
   Genes: YALI0A04675g
   Evidence: PMID 10419486
   Note: Reaction included due to orthology with S. cerevisiae gene, added by getModelFromHomology

1341. 5PP-IP5 pyrophosphorylation to 5,6-PP2-IP4 (y000089), EC 2.7.4.21, 2.7.4.24
   2.84236 prot_Q6CES1 + 5-diphospho-1D-myo-inositol pentakisphosphate + 2 H+ + phosphate => 5,6-bis(diphospho)-1D-myo-inositol tetrakisphosphate + H2O  (cytoplasm)
   Genes: YALI0B13464g
   Evidence: PMID 17412958
   Note: Reaction included due to orthology and bidirectional BLAST with S. cerevisiae gene, added by getModelFromHomology

1342. 5PP-IP5 pyrophosphorylation to 5,6-PP2-IP4 (reversible) (y000089_REV), EC 2.7.4.21, 2.7.4.24
   10.9864 prot_Q6CES1 + 5,6-bis(diphospho)-1D-myo-inositol tetrakisphosphate + H2O => 5-diphospho-1D-myo-inositol pentakisphosphate + 2 H+ + phosphate  (cytoplasm)
   Genes: YALI0B13464g
   Evidence: PMID 17412958
   Note: Reaction included due to orthology and bidirectional BLAST with S. cerevisiae gene, added by getModelFromHomology

1343. diphosphoinositol-1,3,4,6-tetrakisphosphate diphosphohydrolase (y000357), EC 3.6.1.52, 3.6.1.60
   12.7374 prot_Q6CHV1 + 5,6-bis(diphospho)-1D-myo-inositol tetrakisphosphate + 3 H2O => 6 H+ + myo-inositol 1,3,4,5,6-pentakisphosphate + 3 phosphate  (cytoplasm)
   Genes: YALI0A04675g
   Evidence: PMID 10419486
   Note: Reaction included due to orthology with S. cerevisiae gene, added by getModelFromHomology

1344. 1D-myo-inositol 1,3,4,5,6-pentakisphosphate diffusion (y001560)
   myo-inositol 1,3,4,5,6-pentakisphosphate [cytoplasm] => myo-inositol 1,3,4,5,6-pentakisphosphate [nucleus]
   Note: Modeling reaction required for intercellular transport, gene unknown

1345. 1D-myo-inositol 1,3,4,5,6-pentakisphosphate diffusion (reversible) (y001560_REV)
   myo-inositol 1,3,4,5,6-pentakisphosphate [nucleus] => myo-inositol 1,3,4,5,6-pentakisphosphate [cytoplasm]
   Note: Modeling reaction required for intercellular transport, gene unknown

1346. usage_prot_Q6CES3
   => prot_Q6CES3  (cytoplasm)
   Genes: YALI0B13420g

1347. usage_prot_Q6CES4
   prot_pool => prot_Q6CES4  (cytoplasm)
   Genes: YALI0B13398g

1348. usage_prot_Q6CET9
   prot_pool => prot_Q6CET9  (cytoplasm)
   Genes: YALI0B12980g

1349. usage_prot_Q6CEX7
   prot_pool => prot_Q6CEX7  (cytoplasm)
   Genes: YALI0B12078g

1350. usage_prot_Q6CF09
   prot_pool => prot_Q6CF09  (cytoplasm)
   Genes: YALI0B11286g

1351. usage_prot_Q6CF18
   => prot_Q6CF18  (cytoplasm)
   Genes: YALI0B11044g

1352. usage_prot_Q6CF30
   prot_pool => prot_Q6CF30  (cytoplasm)
   Genes: YALI0B10736g

1353. usage_prot_Q6CF43
   prot_pool => prot_Q6CF43  (cytoplasm)
   Genes: YALI0B10406g

1354. usage_prot_Q6CF46
   prot_pool => prot_Q6CF46  (cytoplasm)
   Genes: YALI0B10340g

1355. usage_prot_Q6CF67
   prot_pool => prot_Q6CF67  (cytoplasm)
   Genes: YALI0B09845g

1356. usage_prot_Q6CF74
   prot_pool => prot_Q6CF74  (cytoplasm)
   Genes: YALI0B09647g

1357. usage_prot_Q6CF75
   prot_pool => prot_Q6CF75  (cytoplasm)
   Genes: YALI0B09625g

1358. usage_prot_Q6CF79
   prot_pool => prot_Q6CF79  (cytoplasm)
   Genes: YALI0B09537g

1359. usage_prot_Q6CF99
   prot_pool => prot_Q6CF99  (cytoplasm)
   Genes: YALI0B08965g

1360. usage_prot_Q6CFA0
   => prot_Q6CFA0  (cytoplasm)
   Genes: YALI0B08943g

1361. usage_prot_Q6CFB6
   prot_pool => prot_Q6CFB6  (cytoplasm)
   Genes: YALI0B08536g

1362. usage_prot_Q6CFD2
   => prot_Q6CFD2  (cytoplasm)
   Genes: YALI0B08184g

1363. usage_prot_Q6CFD3
   prot_pool => prot_Q6CFD3  (cytoplasm)
   Genes: YALI0B08140g

1364. usage_prot_Q6CFD7
   prot_pool => prot_Q6CFD7  (cytoplasm)
   Genes: YALI0B08052g

1365. usage_prot_Q6CFF6
   prot_pool => prot_Q6CFF6  (cytoplasm)
   Genes: YALI0B07447g

1366. usage_prot_Q6CFG4
   prot_pool => prot_Q6CFG4  (cytoplasm)
   Genes: YALI0B07227g

1367. ethyl acetate-hydrolyzing esterase (y000369), EC 3.1.-.-
   1.03141 prot_Q6CFG4 + ethyl acetate + H2O => acetate + ethanol + H+  (cytoplasm)
   Genes: YALI0B07227g
   Evidence: PMID 10855721
   Note: Reaction included due to orthology with S. cerevisiae gene, added by getModelFromHomology

1368. acetate transport (y001106)
   acetate [cytoplasm] => acetate [extracellular]
   Evidence: PMID 14968426
   Note: Reaction included due to bidirectional BLAST with S. cerevisiae gene, added by getModelFromHomology

1369. acetate transport (reversible) (y001106_REV)
   acetate [extracellular] => acetate [cytoplasm]
   Evidence: PMID 14968426
   Note: Reaction included due to bidirectional BLAST with S. cerevisiae gene, added by getModelFromHomology

1370. acetate transport (y001635)
   acetate [cytoplasm] => acetate [nucleus]
   Note: Modeling reaction required for intercellular transport, gene unknown

1371. acetate transport (reversible) (y001635_REV)
   acetate [nucleus] => acetate [cytoplasm]
   Note: Modeling reaction required for intercellular transport, gene unknown

1372. ethanol transport (y001762)
   ethanol [cytoplasm] => ethanol [extracellular]
   Note: Modeling reaction required for intercellular transport, gene unknown

1373. ethanol transport (reversible) (y001762_REV)
   ethanol [extracellular] => ethanol [cytoplasm]
   Note: Modeling reaction required for intercellular transport, gene unknown

1374. ethanol transport, mitochondrial (y001763)
   ethanol [cytoplasm] => ethanol [mitochondrion]
   Note: Modeling reaction required for intercellular transport, gene unknown

1375. ethanol transport, mitochondrial (reversible) (y001763_REV)
   ethanol [mitochondrion] => ethanol [cytoplasm]
   Note: Modeling reaction required for intercellular transport, gene unknown

1376. isoamyl acetate-hydrolyzing esterase (y000656), EC 3.1.-.-
   1.41328 prot_Q6CFG4 + H2O + isoamyl acetate => acetate + H+ + isoamylol  (cytoplasm)
   Genes: YALI0B07227g
   Evidence: PMID 10855721
   Note: Reaction included due to orthology with S. cerevisiae gene, added by getModelFromHomology

1377. isoamyl alcohol transport (y001863)
   isoamylol [cytoplasm] => isoamylol [extracellular]
   Note: Modeling reaction required for intercellular transport, gene unknown

1378. isoamyl alcohol transport (reversible) (y001863_REV)
   isoamylol [extracellular] => isoamylol [cytoplasm]
   Note: Modeling reaction required for intercellular transport, gene unknown

1379. isoamyl alcohol transport (y001864)
   isoamylol [cytoplasm] => isoamylol [mitochondrion]
   Note: Modeling reaction required for intercellular transport, gene unknown

1380. isoamyl alcohol transport (reversible) (y001864_REV)
   isoamylol [mitochondrion] => isoamylol [cytoplasm]
   Note: Modeling reaction required for intercellular transport, gene unknown

1381. isobutyl acetate-hydrolyzing esterase (y000657), EC 3.1.-.-
   3.35816 prot_Q6CFG4 + H2O + isobutyl acetate => acetate + H+ + isobutanol  (cytoplasm)
   Genes: YALI0B07227g
   Evidence: PMID 10855721
   Note: Reaction included due to orthology with S. cerevisiae gene, added by getModelFromHomology

1382. isobutyl alcohol transport (y001868)
   isobutanol [cytoplasm] => isobutanol [extracellular]
   Note: Modeling reaction required for intercellular transport, gene unknown

1383. isobutyl alcohol transport (reversible) (y001868_REV)
   isobutanol [extracellular] => isobutanol [cytoplasm]
   Note: Modeling reaction required for intercellular transport, gene unknown

1384. isobutyl alcohol transport (y001869)
   isobutanol [cytoplasm] => isobutanol [mitochondrion]
   Note: Modeling reaction required for intercellular transport, gene unknown

1385. isobutyl alcohol transport (reversible) (y001869_REV)
   isobutanol [mitochondrion] => isobutanol [cytoplasm]
   Note: Modeling reaction required for intercellular transport, gene unknown

1386. usage_prot_Q6CFG7
   prot_pool => prot_Q6CFG7  (cytoplasm)
   Genes: YALI0B07117g

1387. usage_prot_Q6CFH4
   => prot_Q6CFH4  (cytoplasm)
   Genes: YALI0B06941g

1388. usage_prot_Q6CFH9
   => prot_Q6CFH9  (cytoplasm)
   Genes: YALI0B06831g

1389. usage_prot_Q6CFK9
   prot_pool => prot_Q6CFK9  (cytoplasm)
   Genes: YALI0B06006g

1390. usage_prot_Q6CFL2
   prot_pool => prot_Q6CFL2  (cytoplasm)
   Genes: YALI0B05918g

1391. usage_prot_Q6CFN6
   prot_pool => prot_Q6CFN6  (cytoplasm)
   Genes: YALI0B05368g

1392. usage_prot_Q6CFP4
   prot_pool => prot_Q6CFP4  (cytoplasm)
   Genes: YALI0B05126g

1393. usage_prot_Q6CFS3
   prot_pool => prot_Q6CFS3  (cytoplasm)
   Genes: YALI0B04312g

1394. usage_prot_Q6CFS8
   prot_pool => prot_Q6CFS8  (cytoplasm)
   Genes: YALI0B04202g

1395. usage_prot_Q6CFS9
   => prot_Q6CFS9  (cytoplasm)
   Genes: YALI0B04180g

1396. usage_prot_Q6CFT7
   => prot_Q6CFT7  (cytoplasm)
   Genes: YALI0B03982g

1397. usage_prot_Q6CFU6
   prot_pool => prot_Q6CFU6  (cytoplasm)
   Genes: YALI0B03630g

1398. usage_prot_Q6CFU7
   prot_pool => prot_Q6CFU7  (cytoplasm)
   Genes: YALI0B03564g

1399. usage_prot_Q6CFV5
   prot_pool => prot_Q6CFV5  (cytoplasm)
   Genes: YALI0B03344g

1400. usage_prot_Q6CFX1
   => prot_Q6CFX1  (cytoplasm)
   Genes: YALI0B02852g

1401. usage_prot_Q6CFX7
   prot_pool => prot_Q6CFX7  (cytoplasm)
   Genes: YALI0B02728g

1402. usage_prot_Q6CFY4
   prot_pool => prot_Q6CFY4  (cytoplasm)
   Genes: YALI0B02544g

1403. usage_prot_Q6CFY9
   prot_pool => prot_Q6CFY9  (cytoplasm)
   Genes: YALI0B02376g

1404. usage_prot_Q6CFZ5
   prot_pool => prot_Q6CFZ5  (cytoplasm)
   Genes: YALI0B02222g

1405. usage_prot_Q6CFZ7
   prot_pool => prot_Q6CFZ7  (cytoplasm)
   Genes: YALI0B02178g

1406. usage_prot_Q6CG11
   => prot_Q6CG11  (cytoplasm)
   Genes: YALI0B01826g

1407. usage_prot_Q6CG17
   prot_pool => prot_Q6CG17  (cytoplasm)
   Genes: YALI0B01672g

1408. usage_prot_Q6CG23
   prot_pool => prot_Q6CG23  (cytoplasm)
   Genes: YALI0B01540g

1409. usage_prot_Q6CG29
   prot_pool => prot_Q6CG29  (cytoplasm)
   Genes: YALI0B01364g

1410. usage_prot_Q6CG51
   prot_pool => prot_Q6CG51  (cytoplasm)
   Genes: YALI0B00836g

1411. usage_prot_Q6CG56
   => prot_Q6CG56  (cytoplasm)
   Genes: YALI0B00726g

1412. deoxyhypusine synthase, cytosolic/mitochondrial (y000331), EC 2.5.1.46
   0.158511 prot_Q6CG56 [cytoplasm] + H2O [cytoplasm] + spermidine [cytoplasm] + ubiquinone-6 [mitochondrion] => 4-aminobutanal [cytoplasm] + trimethylenediamine [cytoplasm] + ubiquinol-6 [mitochondrion]
   Genes: YALI0B00726g
   Note: Reaction included due to orthology and bidirectional BLAST with S. cerevisiae gene, added by getModelFromHomology

1413. 4-aminobutanal transport (y001607)
   4-aminobutanal [cytoplasm] => 4-aminobutanal [mitochondrion]
   Note: Modeling reaction required for intercellular transport, gene unknown

1414. 4-aminobutanal transport (reversible) (y001607_REV)
   4-aminobutanal [mitochondrion] => 4-aminobutanal [cytoplasm]
   Note: Modeling reaction required for intercellular transport, gene unknown

1415. usage_prot_Q6CG57
   => prot_Q6CG57  (cytoplasm)
   Genes: YALI0B00704g

1416. usage_prot_Q6CG63
   prot_pool => prot_Q6CG63  (cytoplasm)
   Genes: YALI0B00572g

1417. usage_prot_Q6CG69
   prot_pool => prot_Q6CG69  (cytoplasm)
   Genes: YALI0B00396g

1418. trehalose transporter (y002079_EXP_2)
   0.275047 prot_Q6CG69 [cytoplasm] + H+ [cytoplasm] + trehalose [cytoplasm] => H+ [extracellular] + trehalose [extracellular]
   Genes: YALI0B00396g
   Evidence: PMID 10957961
   Note: Reaction included due to orthology with S. cerevisiae gene, added by getModelFromHomology

1419. trehalose transporter (reversible) (y002079_REV_EXP_1)
   2.32079 prot_Q6CH11 [cytoplasm] + H+ [extracellular] + trehalose [extracellular] => H+ [cytoplasm] + trehalose [cytoplasm]
   Genes: YALI0A14212g
   Evidence: PMID 10957961
   Note: Reaction included due to orthology with S. cerevisiae gene, added by getModelFromHomology

1420. trehalose transporter (y002079_EXP_1)
   2.32079 prot_Q6CH11 [cytoplasm] + H+ [cytoplasm] + trehalose [cytoplasm] => H+ [extracellular] + trehalose [extracellular]
   Genes: YALI0A14212g
   Evidence: PMID 10957961
   Note: Reaction included due to orthology with S. cerevisiae gene, added by getModelFromHomology

1421. trehalose transporter (reversible) (y002079_REV_EXP_2)
   0.275047 prot_Q6CG69 [cytoplasm] + H+ [extracellular] + trehalose [extracellular] => H+ [cytoplasm] + trehalose [cytoplasm]
   Genes: YALI0B00396g
   Evidence: PMID 10957961
   Note: Reaction included due to orthology with S. cerevisiae gene, added by getModelFromHomology

1422. trehalose vacuolar transport (y002080)
   trehalose [cytoplasm] => trehalose [vacuole]
   Note: Modeling reaction required for intercellular transport, gene unknown

1423. trehalose vacuolar transport (reversible) (y002080_REV)
   trehalose [vacuole] => trehalose [cytoplasm]
   Note: Modeling reaction required for intercellular transport, gene unknown

1424. usage_prot_Q6CG74
   prot_pool => prot_Q6CG74  (cytoplasm)
   Genes: YALI0B00220g

1425. usage_prot_Q6CG81
   prot_pool => prot_Q6CG81  (cytoplasm)
   Genes: YALI0A21417g

1426. usage_prot_Q6CG86
   prot_pool => prot_Q6CG86  (cytoplasm)
   Genes: YALI0A21307g

1427. usage_prot_Q6CG88
   => prot_Q6CG88  (cytoplasm)
   Genes: YALI0A21263g

1428. usage_prot_Q6CG92
   prot_pool => prot_Q6CG92  (cytoplasm)
   Genes: YALI0A21153g

1429. usage_prot_Q6CGA0
   prot_pool => prot_Q6CGA0  (cytoplasm)
   Genes: YALI0A20988g

1430. usage_prot_Q6CGA3
   prot_pool => prot_Q6CGA3  (cytoplasm)
   Genes: YALI0A20922g

1431. usage_prot_Q6CGD3
   => prot_Q6CGD3  (cytoplasm)
   Genes: YALI0A20295g

1432. ADP-ribose 2,3-cyclic phosphodiesterase (y000155), EC 3.1.4.37
   0.00727896 prot_Q6CGD3 + 2',3'-cyclic AMP + H+ + H2O => adenosine 2'-phosphate  (cytoplasm)
   Genes: YALI0A20295g
   Evidence: PMID 10734185
   Note: Reaction included due to orthology with S. cerevisiae gene, added by getModelFromHomology

1433. usage_prot_Q6CGE0
   prot_pool => prot_Q6CGE0  (cytoplasm)
   Genes: YALI0A20108g

1434. usage_prot_Q6CGG5
   prot_pool => prot_Q6CGG5  (cytoplasm)
   Genes: YALI0A19558g

1435. usage_prot_Q6CGH7
   => prot_Q6CGH7  (cytoplasm)
   Genes: YALI0A19206g

1436. usage_prot_Q6CGI2
   prot_pool => prot_Q6CGI2  (cytoplasm)
   Genes: YALI0A19096g

1437. 3-hydroxyacyl-thioester dehydratase (trans-but-2-enoyl-ACP) (y002148), EC 4.2.1.-
   0.702053 prot_Q6CGI2 [cytoplasm] + 3-hydroxybutanoyl-ACP [mitochondrion] => H2O [mitochondrion] + trans-but-2-enoyl-ACP [mitochondrion]
   Genes: YALI0A19096g
   Evidence: PMID 15387819
   Note: Reaction included due to orthology with S. cerevisiae gene, added by getModelFromHomology

1438. 3-hydroxyacyl-thioester dehydratase (trans-but-2-enoyl-ACP) (reversible) (y002148_REV), EC 4.2.1.-
   0.702053 prot_Q6CGI2 [cytoplasm] + H2O [mitochondrion] + trans-but-2-enoyl-ACP [mitochondrion] => 3-hydroxybutanoyl-ACP [mitochondrion]
   Genes: YALI0A19096g
   Evidence: PMID 15387819
   Note: Reaction included due to orthology with S. cerevisiae gene, added by getModelFromHomology

1439. 3-hydroxyacyl-thioester dehydratase (trans-hex-2-enoyl-ACP) (y002149), EC 4.2.1.-
   0.702053 prot_Q6CGI2 [cytoplasm] + 3-hydroxyhexanoyl-ACP [mitochondrion] => H2O [mitochondrion] + trans-hex-2-enoyl-ACP [mitochondrion]
   Genes: YALI0A19096g
   Evidence: PMID 15387819
   Note: Reaction included due to orthology with S. cerevisiae gene, added by getModelFromHomology

1440. 3-hydroxyacyl-thioester dehydratase (trans-hex-2-enoyl-ACP) (reversible) (y002149_REV), EC 4.2.1.-
   0.702053 prot_Q6CGI2 [cytoplasm] + H2O [mitochondrion] + trans-hex-2-enoyl-ACP [mitochondrion] => 3-hydroxyhexanoyl-ACP [mitochondrion]
   Genes: YALI0A19096g
   Evidence: PMID 15387819
   Note: Reaction included due to orthology with S. cerevisiae gene, added by getModelFromHomology

1441. 3-hydroxyacyl-thioester dehydratase (trans-oct-2-enoyl-ACP) (y002150), EC 4.2.1.-
   0.702053 prot_Q6CGI2 [cytoplasm] + 3-hydroxyoctanoyl-ACP [mitochondrion] => H2O [mitochondrion] + trans-oct-2-enoyl-ACP [mitochondrion]
   Genes: YALI0A19096g
   Evidence: PMID 15387819
   Note: Reaction included due to orthology with S. cerevisiae gene, added by getModelFromHomology

1442. 3-hydroxyacyl-thioester dehydratase (trans-oct-2-enoyl-ACP) (reversible) (y002150_REV), EC 4.2.1.-
   0.702053 prot_Q6CGI2 [cytoplasm] + H2O [mitochondrion] + trans-oct-2-enoyl-ACP [mitochondrion] => 3-hydroxyoctanoyl-ACP [mitochondrion]
   Genes: YALI0A19096g
   Evidence: PMID 15387819
   Note: Reaction included due to orthology with S. cerevisiae gene, added by getModelFromHomology

1443. usage_prot_Q6CGI3
   prot_pool => prot_Q6CGI3  (cytoplasm)
   Genes: YALI0A19074g

1444. usage_prot_Q6CGM1
   prot_pool => prot_Q6CGM1  (cytoplasm)
   Genes: YALI0A18183g

1445. usage_prot_Q6CGM4
   prot_pool => prot_Q6CGM4  (cytoplasm)
   Genes: YALI0A18062g

1446. usage_prot_Q6CGP7
   prot_pool => prot_Q6CGP7  (cytoplasm)
   Genes: YALI0A17468g

1447. usage_prot_Q6CGR6
   prot_pool => prot_Q6CGR6  (cytoplasm)
   Genes: YALI0A16863g

1448. usage_prot_Q6CGS4
   => prot_Q6CGS4  (cytoplasm)
   Genes: YALI0A16698g

1449. 5-methylthioribose-1-phosphate isomerase (y000087)
   24.5252 prot_Q6CGS4 + S-methyl-5-thio-alpha-D-ribose 1-phosphate => S-methyl-5-thio-D-ribulose 1-phosphate  (cytoplasm)
   Genes: YALI0A16698g
   Evidence: PMID 14506228
   Note: Reaction curated in iYali4.0

1450. 5-methylthioribose-1-phosphate isomerase (reversible) (y000087_REV)
   S-methyl-5-thio-D-ribulose 1-phosphate + 4.12342 prot_Q6CGS4 => S-methyl-5-thio-alpha-D-ribose 1-phosphate  (cytoplasm)
   Genes: YALI0A16698g
   Evidence: PMID 14506228
   Note: Reaction curated in iYali4.0

1451. usage_prot_Q6CGT5
   prot_pool => prot_Q6CGT5  (cytoplasm)
   Genes: YALI0A16379g

1452. usage_prot_Q6CGV1
   prot_pool => prot_Q6CGV1  (cytoplasm)
   Genes: YALI0A15972g

1453. usage_prot_Q6CGV2
   prot_pool => prot_Q6CGV2  (cytoplasm)
   Genes: YALI0A15950g

1454. usage_prot_Q6CGV3
   prot_pool => prot_Q6CGV3  (cytoplasm)
   Genes: YALI0A15906g

1455. usage_prot_Q6CGW3
   prot_pool => prot_Q6CGW3  (cytoplasm)
   Genes: YALI0A15576g

1456. usage_prot_Q6CGX5
   prot_pool => prot_Q6CGX5  (cytoplasm)
   Genes: YALI0A15147g

1457. usage_prot_Q6CGX6
   prot_pool => prot_Q6CGX6  (cytoplasm)
   Genes: YALI0A15125g

1458. usage_prot_Q6CGY9
   prot_pool => prot_Q6CGY9  (cytoplasm)
   Genes: YALI0A14806g

1459. usage_prot_Q6CGZ0
   prot_pool => prot_Q6CGZ0  (cytoplasm)
   Genes: YALI0A14784g

1460. usage_prot_Q6CH03
   => prot_Q6CH03  (cytoplasm)
   Genes: YALI0A14498g

1461. usage_prot_Q6CH11
   prot_pool => prot_Q6CH11  (cytoplasm)
   Genes: YALI0A14212g

1462. usage_prot_Q6CH12
   prot_pool => prot_Q6CH12  (cytoplasm)
   Genes: YALI0A14157g

1463. usage_prot_Q6CH25
   prot_pool => prot_Q6CH25  (cytoplasm)
   Genes: YALI0A13387g

1464. usage_prot_Q6CH50
   prot_pool => prot_Q6CH50  (cytoplasm)
   Genes: YALI0A12353g

1465. usage_prot_Q6CH62
   prot_pool => prot_Q6CH62  (cytoplasm)
   Genes: YALI0A12045g

1466. usage_prot_Q6CH91
   prot_pool => prot_Q6CH91  (cytoplasm)
   Genes: YALI0A11143g

1467. usage_prot_Q6CHC2
   prot_pool => prot_Q6CHC2  (cytoplasm)
   Genes: YALI0A10310g

1468. usage_prot_Q6CHD4
   prot_pool => prot_Q6CHD4  (cytoplasm)
   Genes: YALI0A10032g

1469. usage_prot_Q6CHD8
   prot_pool => prot_Q6CHD8  (cytoplasm)
   Genes: YALI0A09900g

1470. usage_prot_Q6CHE0
   prot_pool => prot_Q6CHE0  (cytoplasm)
   Genes: YALI0A09856g

1471. usage_prot_Q6CHE9
   => prot_Q6CHE9  (cytoplasm)
   Genes: YALI0A09636g

1472. usage_prot_Q6CHF9
   prot_pool => prot_Q6CHF9  (cytoplasm)
   Genes: YALI0A09427g

1473. usage_prot_Q6CHH7
   prot_pool => prot_Q6CHH7  (cytoplasm)
   Genes: YALI0A08734g

1474. usage_prot_Q6CHH8
   prot_pool => prot_Q6CHH8  (cytoplasm)
   Genes: YALI0A08668g

1475. usage_prot_Q6CHJ3
   prot_pool => prot_Q6CHJ3  (cytoplasm)
   Genes: YALI0A08217g

1476. usage_prot_Q6CHK1
   prot_pool => prot_Q6CHK1  (cytoplasm)
   Genes: YALI0A08041g

1477. usage_prot_Q6CHL8
   prot_pool => prot_Q6CHL8  (cytoplasm)
   Genes: YALI0A07579g

1478. usage_prot_Q6CHN2
   prot_pool => prot_Q6CHN2  (cytoplasm)
   Genes: YALI0A06974g

1479. usage_prot_Q6CHP1
   => prot_Q6CHP1  (cytoplasm)
   Genes: YALI0A06787g

1480. usage_prot_Q6CHP7
   prot_pool => prot_Q6CHP7  (cytoplasm)
   Genes: YALI0A06655g

1481. usage_prot_Q6CHQ0
   prot_pool => prot_Q6CHQ0  (cytoplasm)
   Genes: YALI0A06589g

1482. usage_prot_Q6CHS7
   prot_pool => prot_Q6CHS7  (cytoplasm)
   Genes: YALI0A05379g

1483. usage_prot_Q6CHU1
   prot_pool => prot_Q6CHU1  (cytoplasm)
   Genes: YALI0A04983g

1484. usage_prot_Q6CHV1
   prot_pool => prot_Q6CHV1  (cytoplasm)
   Genes: YALI0A04675g

1485. usage_prot_Q6CHZ3
   prot_pool => prot_Q6CHZ3  (cytoplasm)
   Genes: YALI0A03135g

1486. usage_prot_Q6CI02
   prot_pool => prot_Q6CI02  (cytoplasm)
   Genes: YALI0A02915g

1487. usage_prot_Q6CI15
   prot_pool => prot_Q6CI15  (cytoplasm)
   Genes: YALI0A02541g

1488. usage_prot_Q6CI19
   prot_pool => prot_Q6CI19  (cytoplasm)
   Genes: YALI0A02453g

1489. usage_prot_Q6CI26
   prot_pool => prot_Q6CI26  (cytoplasm)
   Genes: YALI0A02310g

1490. usage_prot_Q6CI67
   prot_pool => prot_Q6CI67  (cytoplasm)
   Genes: YALI0A01133g

1491. usage_prot_Q6CI68
   prot_pool => prot_Q6CI68  (cytoplasm)
   Genes: YALI0A01111g

1492. usage_prot_Q6CIA2
   prot_pool => prot_Q6CIA2  (cytoplasm)
   Genes: YALI0A00264g

1493. usage_prot_Q6L8K7
   => prot_Q6L8K7  (cytoplasm)
   Genes: YALI0E11099g

1494. usage_prot_Q99145
   => prot_Q99145  (cytoplasm)
   Genes: YALI0C05170g

1495. usage_prot_Q99148
   => prot_Q99148  (cytoplasm)
   Genes: YALI0F21010g

1496. usage_prot_Q9UVF4
   => prot_Q9UVF4  (cytoplasm)
   Genes: YALI0B02948g

1497. usage_prot_Q9Y753
   => prot_Q9Y753  (cytoplasm)
   Genes: YALI0A10076g

1498. usage_prot_W0TYM5
   prot_pool => prot_W0TYM5  (cytoplasm)
   Genes: YALI0E11355g

1499. usage_prot_W0TYP2
   prot_pool => prot_W0TYP2  (cytoplasm)
   Genes: YALI0B11154g

1500. usage_prot_standard
   prot_pool => prot_standard  (cytoplasm)
   Genes: std

1501. L-glutamate 5-semialdehyde dehydratase (y001887)
   0.844042 prot_standard + L-glutamic 5-semialdehyde => 1-pyrroline-5-carboxylate + H+ + H2O  (cytoplasm)
   Note: Identified by MENECO to produce biomass components

1502. L-glutamate 5-semialdehyde dehydratase (reversible) (y001887_REV)
   0.844042 prot_standard + 1-pyrroline-5-carboxylate + H+ + H2O => L-glutamic 5-semialdehyde  (cytoplasm)
   Note: Identified by MENECO to produce biomass components

1503. lysoPC acyltransferase, mitochondrial membrane (y102812)
   1-acylglycerophosphocholine [mitochondrial membrane] + acyl-CoA [mitochondrial membrane] + 0.844042 prot_standard [cytoplasm] => phosphatidylcholine [mitochondrial membrane] + CoA [mitochondrial membrane]
   Note: Collapsed lipid metabolism

1504. PA kinase, vacuolar membrane (y103340)
   phosphatidate [vacuolar membrane] + 0.844042 prot_standard [cytoplasm] + ATP [vacuolar membrane] => 1,2-diacylglycerol 3-diphosphate [vacuolar membrane] + ADP [vacuolar membrane]
   Note: Collapsed lipid metabolism

1505. PA kinase, vacuolar membrane (reversible) (y103340_REV)
   1,2-diacylglycerol 3-diphosphate [vacuolar membrane] + 0.844042 prot_standard [cytoplasm] + ADP [vacuolar membrane] => phosphatidate [vacuolar membrane] + ATP [vacuolar membrane]
   Note: Collapsed lipid metabolism

1506. (R)-mevalonate transport (y001096)
   (R)-mevalonate [extracellular] => (R)-mevalonate [cytoplasm]
   Evidence: PMID 15215118
   Note: Modeling reaction required for intercellular transport, gene unknown

1507. (R)-mevalonate transport (reversible) (y001096_REV)
   (R)-mevalonate [cytoplasm] => (R)-mevalonate [extracellular]
   Evidence: PMID 15215118
   Note: Modeling reaction required for intercellular transport, gene unknown

1508. 3-hexaprenyl-4,5-dihydroxybenzoate transport (y001100)
   3-hexaprenyl-4,5-dihydroxybenzoic acid [cytoplasm] => 3-hexaprenyl-4,5-dihydroxybenzoic acid [mitochondrion]
   Evidence: PMID 11583838
   Note: Modeling reaction required for intercellular transport, gene unknown

1509. 3-hexaprenyl-4,5-dihydroxybenzoate transport (reversible) (y001100_REV)
   3-hexaprenyl-4,5-dihydroxybenzoic acid [mitochondrion] => 3-hexaprenyl-4,5-dihydroxybenzoic acid [cytoplasm]
   Evidence: PMID 11583838
   Note: Modeling reaction required for intercellular transport, gene unknown

1510. 5-formyltetrahydrofolic acid transport (y001103)
   5-formyltetrahydrofolic acid [extracellular] => 5-formyltetrahydrofolic acid [cytoplasm]
   Evidence: PMID 8573145
   Note: Modeling reaction required for intercellular transport, gene unknown

1511. 5-formyltetrahydrofolic acid transport (reversible) (y001103_REV)
   5-formyltetrahydrofolic acid [cytoplasm] => 5-formyltetrahydrofolic acid [extracellular]
   Evidence: PMID 8573145
   Note: Modeling reaction required for intercellular transport, gene unknown

1512. 8-Amino-7-oxononanoate transport (y001104)
   8-amino-7-oxononanoate [extracellular] + H+ [extracellular] => 8-amino-7-oxononanoate [cytoplasm] + H+ [cytoplasm]
   Evidence: PMID 10333520
   Note: Reaction curated in iYali4.0

1513. 8-Amino-7-oxononanoate transport (reversible) (y001104_REV)
   8-amino-7-oxononanoate [cytoplasm] + H+ [cytoplasm] => 8-amino-7-oxononanoate [extracellular] + H+ [extracellular]
   Evidence: PMID 10333520
   Note: Reaction curated in iYali4.0

1514. CTP transport (y001130)
   CMP [mitochondrion] + CTP [cytoplasm] + H+ [cytoplasm] => CMP [cytoplasm] + CTP [mitochondrion] + H+ [mitochondrion]
   Evidence: PMID 16844075
   Note: Reaction included due to orthology and bidirectional BLAST with S. cerevisiae gene, added by getModelFromHomology

1515. CTP transport, mitochondrion-mitochondrial membrane (y003960)
   CTP [mitochondrion] => CTP [mitochondrial membrane]
   Note: Modeling reaction required for intercellular transport, gene unknown

1516. CTP transport, mitochondrion-mitochondrial membrane (reversible) (y003960_REV)
   CTP [mitochondrial membrane] => CTP [mitochondrion]
   Note: Modeling reaction required for intercellular transport, gene unknown

1517. CTP/CMP antiport (y001131)
   CMP [mitochondrion] + CTP [cytoplasm] + 2 H+ [cytoplasm] => CMP [cytoplasm] + CTP [mitochondrion] + 2 H+ [mitochondrion]
   Evidence: PMID 16194150
   Note: Reaction included due to orthology and bidirectional BLAST with S. cerevisiae gene, added by getModelFromHomology

1518. D-lactate transport (y001136)
   (R)-lactate [extracellular] + H+ [extracellular] => (R)-lactate [cytoplasm] + H+ [cytoplasm]

1519. D-lactate transport (reversible) (y001136_REV)
   (R)-lactate [cytoplasm] + H+ [cytoplasm] => (R)-lactate [extracellular] + H+ [extracellular]

1520. D-lactate transport (y001137)
   (R)-lactate [cytoplasm] + H+ [cytoplasm] => (R)-lactate [mitochondrion] + H+ [mitochondrion]
   Evidence: PMID 14871487
   Note: Modeling reaction required for intercellular transport, gene unknown

1521. ergosterol transport (y001147)
   ergosterol [extracellular] => ergosterol [cytoplasm]
   Evidence: PMID 12077145
   Note: Reaction curated in iYali4.0

1522. ergosterol transport (reversible) (y001147_REV)
   ergosterol [cytoplasm] => ergosterol [extracellular]
   Evidence: PMID 12077145
   Note: Reaction curated in iYali4.0

1523. ergosterol transport (reversible) (y001758_REV)
   ergosterol [cytoplasm] => ergosterol [endoplasmic reticulum]
   Note: Modeling reaction required for intercellular transport, gene unknown

1524. ergosterol transport (y001758)
   ergosterol [endoplasmic reticulum] => ergosterol [cytoplasm]
   Note: Modeling reaction required for intercellular transport, gene unknown

1525. ergosterol transport (y001759)
   ergosterol [cytoplasm] => ergosterol [lipid particle]
   Note: Modeling reaction required for intercellular transport, gene unknown

1526. ergosterol transport (reversible) (y001759_REV)
   ergosterol [lipid particle] => ergosterol [cytoplasm]
   Note: Modeling reaction required for intercellular transport, gene unknown

1527. ergosterol transport (y001760)
   ergosterol [cytoplasm] => ergosterol [cell envelope]
   Note: Modeling reaction required for intercellular transport, gene unknown

1528. ergosterol transport (reversible) (y001760_REV)
   ergosterol [cell envelope] => ergosterol [cytoplasm]
   Note: Modeling reaction required for intercellular transport, gene unknown

1529. ergosterol transport, cytoplasm-ER membrane (y003552)
   ergosterol [cytoplasm] => ergosterol [endoplasmic reticulum membrane]
   Note: Modeling reaction required for intercellular transport, gene unknown

1530. ergosterol transport, cytoplasm-ER membrane (reversible) (y003552_REV)
   ergosterol [endoplasmic reticulum membrane] => ergosterol [cytoplasm]
   Note: Modeling reaction required for intercellular transport, gene unknown

1531. ergosterol transport, ER-ER membrane (reversible) (y003939_REV)
   ergosterol [endoplasmic reticulum membrane] => ergosterol [endoplasmic reticulum]
   Note: Modeling reaction required for intercellular transport, gene unknown

1532. ergosterol transport, ER-ER membrane (y003939)
   ergosterol [endoplasmic reticulum] => ergosterol [endoplasmic reticulum membrane]
   Note: Modeling reaction required for intercellular transport, gene unknown